ArabidopsisCoreModel (emilpaulitz/PCM): 2-Oxocarboxylic acid metabolism,
Organism: an organism or community that the file does not name
3 reactions and 6 genes.

reaction | equation | compartment | EC | gene rule | PMID
oxalosuccinate carboxy-lyase (2-oxoglutarate-forming) | Oxalosuccinate ⇌ 2 H+ + CO2 + 2-Oxoglutarate | chloroplast | 1.1.1.42 | At5g14590 | -
(2R,3S)-3-isopropylmalate:NAD+ oxidoreductase | NAD+ + (2R,3S)-3-Isopropylmalate → CO2 + NADH + 4-Methyl-2-oxopentanoate | chloroplast | 1.1.1.85 | At1g31180 or At1g80560 or At5g14200 | -
(2R,3S)-3-isopropylmalate hydro-lyase (2-isopropylmaleate-forming) | (2R,3S)-3-Isopropylmalate ⇌ alpha-Isopropylmalate | chloroplast | 4.2.1.33 | At2g43090 and At4g13430 | -

Genes: At5g14590, At1g31180, At1g80560, At5g14200, At2g43090, At4g13430